One subsystem of No description (dengxiao01/model_contorl), a genome-scale metabolic model of Agrobacterium fabrum str. C58: 3 reactions and 3 genes.
The model file names no subsystems; reactions are grouped by the subsystem or pathway that their identifiers have in BiGG, VMH, KEGG or MetaCyc, so a group may be only a fragment of its pathway.

- H(+) + ADP + keto-D-tagatose 6-phosphate <-> ATP + keto-D-tagatose in the generic compartment 1. mnxr165740 (EC 2.7.1.101), encoded by ATU_RS14605 [Atu3166].
- NADH + H(+) + keto-D-tagatose <-> D-altritol + NAD(+) in the generic compartment 1. mnxr169731 (EC 1.1.1.407), encoded by ATU_RS14590 [Atu3163].
- keto-D-tagatose 6-phosphate <-> keto-D-fructose 6-phosphate in the generic compartment 1. mnxr169732 (EC 5.1.3.40), encoded by ATU_RS14610 [Atu3167].

Subsystem: D-altritol and galactitol degradation